One subsystem of 861450.3 (emmamglass/ProbioticsAndWomensHealth), a genome-scale metabolic model of Megasphaera geminata F0357: 7 reactions and 6 genes.
The model file names no subsystems; reactions are grouped by the subsystem or pathway that their identifiers have in BiGG, VMH, KEGG or MetaCyc, so a group may be only a fragment of its pathway.
Identifiers like mhw:ACT01_02640 are KEGG genes, often of other species, which seem to stand in for this genome's matching genes.

1. GLUTATHIONE PEROXIDASE 6, EC 1.11.1.9
   H2O2 + 2 GSH -> 2 H2O + Oxidized glutathione  (cytosol)
   Genes: mhw:ACT01_02640

2. S-adenosylmethioninamine:cadaverine 3-aminopropyltransferase, EC 2.5.1.16
   Cadaverine + S-Adenosylmethioninamine <-> Aminopropylcadaverine + H+ + 5-Methylthioadenosine  (cytosol)
   Genes: meg:DKB62_09295

3. (5-Glutamyl)-peptide:amino-acid 5-glutamyltransferase, EC 2.3.2.2
   R-S-Glutathione + H2O <-> R-S-Cysteinylglycine + L-Glutamate  (cytosol)
   Genes: meg:DKB62_07225

4. Glutathione Gamma-Glutamylaminopeptidase, EC 2.3.2.2, 3.4.19.13
   H2O + GSH <-> L-Glutamate + Cys-Gly  (cytosol)
   Genes: meg:DKB62_07225

5. L-cysteinylglycine dipeptidase, EC 3.4.11.1, 3.4.11.2, 3.4.11.23
   Cys-Gly + H2O <-> Glycine + L-Cysteine  (cytosol)
   Genes: tav:G4V39_07670 or mhw:ACT01_08300 or med:MELS_0564

6. Cytosol Aminopeptidase, EC 3.4.11.1, 3.4.11.2, 3.4.11.23
   R-S-Cysteinylglycine + H2O <-> R-S-Alanine + Glycine  (cytosol)
   Genes: tav:G4V39_07670 or mhw:ACT01_08300 or med:MELS_0564

7. Glutathione:L-Amino-Acid 5-Glutamyltransferase, EC 2.3.2.2
   L-Amino acid + GSH <-> (5-L-Glutamyl)-L-amino acid + Cys-Gly  (cytosol)
   Genes: meg:DKB62_07225

Genes: mhw:ACT01_02640, tav:G4V39_07670, mhw:ACT01_08300, med:MELS_0564, meg:DKB62_09295, meg:DKB62_07225

Subsystem: Glutathione metabolism